Path2Models BMID000000142747: genome-scale metabolic model of Leptospira interrogans serogroup Icterohaemorrhagiae serovar Lai (strain IPAV)
Generated automatically from KEGG and MetaCyc with the SuBliMinaL Toolbox for the Path2Models project (PMID 24180668). The file also holds 861 placeholder transport steps without genes, one for each metabolite, which are not listed.

The model has 742 reactions, 1664 metabolites and 446 genes. Metabolites by compartment: intracellular 816, extracellular 815, biomass 33.
The model assigns no subsystems; reactions are grouped by the KEGG pathway of their KEGG reaction, so a group may be only a fragment of its pathway. Arrows are two-way because the pipeline did not curate directions.

Subsystems (reactions, genes):
- Purine metabolism: 67, 43
- Porphyrin and chlorophyll metabolism: 42, 30
- Pyrimidine metabolism: 38, 28
- Glycolysis / Gluconeogenesis: 36, 30
- Cysteine and methionine metabolism: 29, 22
- Phenylalanine, tyrosine and tryptophan biosynthesis: 29, 18
- Pyruvate metabolism: 27, 31
- Amino sugar and nucleotide sugar metabolism: 26, 25
- Arginine and proline metabolism: 26, 17
- Citrate cycle (TCA cycle): 25, 26
- Valine, leucine and isoleucine biosynthesis: 24, 14
- Aminoacyl-tRNA biosynthesis: 24, 26
- Carbon fixation pathways in prokaryotes: 23, 39
- Methane metabolism: 20, 25
- Glycine, serine and threonine metabolism: 20, 22
- Galactose metabolism: 20, 12
- Glyoxylate and dicarboxylate metabolism: 19, 23
- Fatty acid biosynthesis: 19, 12
- Carbon fixation in photosynthetic organisms: 18, 16
- Valine, leucine and isoleucine degradation: 18, 21
- Folate biosynthesis: 18, 11
- Alanine, aspartate and glutamate metabolism: 17, 14
- One carbon pool by folate: 17, 11
- Pantothenate and CoA biosynthesis: 17, 18
- Terpenoid backbone biosynthesis: 16, 13
- Pentose phosphate pathway: 14, 14
- Peptidoglycan biosynthesis: 14, 11
- Lysine biosynthesis: 13, 11
- Lipopolysaccharide biosynthesis: 13, 14
- Nicotinate and nicotinamide metabolism: 13, 9
- Reactions with no subsystem: 12, 26
- Glutathione metabolism: 12, 13
- Fatty acid degradation: 11, 10
- Biotin metabolism: 11, 11
- Fructose and mannose metabolism: 10, 8
- Starch and sucrose metabolism: 10, 8
- Glycerophospholipid metabolism: 10, 12
- Butanoate metabolism: 9, 20
- Ubiquinone and other terpenoid-quinone biosynthesis: 9, 5
- Sulfur metabolism: 9, 7
- Histidine metabolism: 9, 10
- Thiamine metabolism: 9, 8
- Riboflavin metabolism: 9, 5
- Vitamin B6 metabolism: 9, 5
- Propanoate metabolism: 8, 11
- Biosynthesis of unsaturated fatty acids: 8, 12
- Fatty acid elongation: 8, 9
- Phenylalanine metabolism: 8, 5
- Nitrogen metabolism: 7, 5
- Selenocompound metabolism: 7, 5
- Streptomycin biosynthesis: 7, 11
- Aminobenzoate degradation: 6, 6
- C5-Branched dibasic acid metabolism: 6, 10
- D-Glutamine and D-glutamate metabolism: 6, 6
- Lipoic acid metabolism: 6, 3
- Tryptophan metabolism: 5, 8
- Chloroalkane and chloroalkene degradation: 5, 3
- Glycerolipid metabolism: 5, 6
- Inositol phosphate metabolism: 4, 4
- Lysine degradation: 4, 7
- beta-Alanine metabolism: 4, 5
- Tyrosine metabolism: 4, 3
- Polyketide sugar unit biosynthesis: 4, 6
- Dioxin degradation: 4, 1
- Pentose and glucuronate interconversions: 3, 3
- Ascorbate and aldarate metabolism: 3, 2
- Benzoate degradation: 3, 6
- Cyanoamino acid metabolism: 3, 3
- Glucosinolate biosynthesis: 3, 2
- Arachidonic acid metabolism: 3, 3
- Synthesis and degradation of ketone bodies: 2, 4
- Geraniol degradation: 2, 2
- Penicillin and cephalosporin biosynthesis: 2, 2
- Novobiocin biosynthesis: 2, 3
- Isoquinoline alkaloid biosynthesis: 2, 2
- Tropane, piperidine and pyridine alkaloid biosynthesis: 2, 2
- Styrene degradation: 2, 1
- Chlorocyclohexane and chlorobenzene degradation: 2, 2
- D-Alanine metabolism: 2, 3
- Naphthalene degradation: 2, 1
- Limonene and pinene degradation: 2, 1
- Retinol metabolism: 2, 1
- Caprolactam degradation: 1, 1
- Benzoxazinoid biosynthesis: 1, 1
- Butirosin and neomycin biosynthesis: 1, 1
- Biosynthesis of vancomycin group antibiotics: 1, 2
- Toluene degradation: 1, 1
- Ether lipid metabolism: 1, 1
- Zeatin biosynthesis: 1, 1
- N-Glycan biosynthesis: 1, 1
- Ethylbenzene degradation: 1, 1
- Taurine and hypotaurine metabolism: 1, 2
- Biosynthesis of ansamycins: 1, 4
- Xylene degradation: 1, 1

Biomass reaction BIOMASS_REACTION: glycine + L-tyrosine zwitterion + L-aspartate(1-) + L-lysinium(1+) + L-threonine zwitterion + L-isoleucine zwitterion + L-leucine zwitterion + L-valine zwitterion + L-argininium(1+) + L-asparagine zwitterion + glutamate(1-) + L-glutamine zwitterion + L-proline + L-histidine zwitterion + L-alanine zwitterion + L-serine + L-cysteine zwitterion + L-methionine zwitterion + L-phenylalanine + L-tryptophan zwitterion + AMP + GMP(3-) + CMP + UMP(2-) + dAMP + dGMP(2-) + dCMP(2-) + dTMP + glycogen + ATP => ADP + phosphate + biomass